One subsystem of Path2Models BMID000000142783, a genome-scale metabolic model of Listeria monocytogenes SLCC2755: 2 reactions and 2 genes.
The model assigns no subsystems; reactions are grouped by the KEGG pathway of their KEGG reaction, so a group may be only a fragment of its pathway. Arrows are two-way because the pipeline did not curate directions.

reaction | equation | compartment | EC | gene rule | PMID
L-Phenylalanine:2-oxoglutarate aminotransferase | 2-oxoglutarate + L-phenylalanine <=> keto-phenylpyruvate + L-glutamate | intracellular | 2.6.1.1, 2.6.1.24, 2.6.1.42, 2.6.1.5, 2.6.1.57, 2.6.1.58, 2.6.1.60, 2.6.1.7, 2.6.1.9 | LMOSLCC2755_1985 or LMOSLCC2755_1957 | -
L-phenylalanine:pyruvate aminotransferase | pyruvate + L-phenylalanine <=> keto-phenylpyruvate + L-alanine zwitterion | intracellular | 2.6.1.58 | LMOSLCC2755_1957 or LMOSLCC2755_1985 | -

Genes: LMOSLCC2755_1985, LMOSLCC2755_1957

Subsystem: Tropane, piperidine and pyridine alkaloid biosynthesis